# De Novo Triacylglycerol Biosynthesis TG(a-21:0/a-15:0/14:0) (PW164367)

Organism: Bos taurus
Category: Metabolic
Propagated by homology from PW039177

## Summary
A triglyceride (TG, triacylglycerol, TAG, or triacylglyceride) is an ester derived from glycerol and three fatty acids. Triglycerides are the main constituents of body fat in humans and other animals, as well as vegetable fat. They are also present in the blood to enable the bidirectional transference of adipose fat and blood glucose from the liver, and are a major component of human skin oils. (Wikipedia) De novo biosynthesis of triglycerides is also known as the phosphatidic acid pathway, and it is mainly associated with the liver and adipose tissue. All membrane-localized enzymes are coloured dark green in the image. First, dihydroxyacetone phosphate (or glycerone phosphate) from glycolysis is used by the cytosolic enzyme glycerol-3-phosphate dehydrogenase [NAD(+)] to synthesize sn-glycerol 3-phosphate. Second, the mitochondrial outer membrane enzyme glycerol-3-phosphate acyltransferase esterifies an acyl-group to the sn-1 position of sn-glycerol 3-phosphate to form 1-acyl-sn-glycerol 3-phosphate (lysophosphatidic acid or LPA). The next three steps are localized to the endoplasmic reticulum membrane. The enzyme 1-acyl-sn-glycerol-3-phosphate acyltransferase converts LPA into phosphatidic acid (1,2-diacyl-sn-glycerol 3-phosphate) by esterifying an acyl-group to the sn-2 position of the glycerol backbone. Next, magnesium-dependent phosphatidate phosphatase catalyzes the conversion of phosphatidic acid into diacylglycerol. Last, the enzyme diacylglycerol O-acyltransferase synthesizes triacylglycerol from diacylglycerol and a fatty acyl-CoA.

## Reactions among these elements
1. Dihydroxyacetone phosphate + NADH => Glycerol 3-phosphate + NAD; enzyme: Glycerol-3-phosphate dehydrogenase [NAD(+)], cytoplasmic (GPD1)
2. Anteisoheneicosanoyl-CoA + Glycerol 3-phosphate => Coenzyme A + LysoPA(a-21:0/0:0); enzyme: Glycerol-3-phosphate acyltransferase (GNPAT)
3. LysoPA(a-21:0/0:0) + Anteisopentadecanoyl-CoA => Coenzyme A + PA(a-21:0/a-15:0); enzyme: 1-Acyl-sn-glycerol-3-phosphate acyltransferase (AGPAT1)
4. PA(a-21:0/a-15:0) + Water => DG(a-21:0/a-15:0/0:0) + Phosphate; enzyme: Phosphatidate phosphatase
5. DG(a-21:0/a-15:0/0:0) + Tetradecanoyl-CoA  => TG(a-21:0/a-15:0/14:0) + Coenzyme A; enzyme: Diacylglycerol O-acyltransferase

## Proteins
Glycerol-3-phosphate dehydrogenase [NAD(+)], cytoplasmic (GPD1, Q5EA88)

## Metabolites
Anteisoheneicosanoyl-CoA; Anteisopentadecanoyl-CoA; Coenzyme A; DG(a-21:0/a-15:0/0:0); Dihydroxyacetone phosphate; Glycerol 3-phosphate; Hydrogen Ion; LysoPA(a-21:0/0:0); NAD; NADH; PA(a-21:0/a-15:0); Phosphate; Tetradecanoyl-CoA ; TG(a-21:0/a-15:0/14:0); Water